Acetyl-CoA fermentation to Butyrate in Pseudomonas putida
Subsystem of Pseudomonas putida GB-1 SEED model (ModelSEED/ProjectNotebooks), a genome-scale metabolic model of Pseudomonas putida. It holds 3 reactions and 3 genes.

- NAD + (S)-3-Hydroxybutyryl-CoA ⇌ NADH + H+ + Acetoacetyl-CoA in the cytosol. (S)-3-Hydroxybutanoyl-CoA:NAD+ oxidoreductase (EC 1.1.1.35), encoded by (peg.1663) or (peg.323).
- (S)-3-Hydroxybutyryl-CoA ⇌ (R)-3-Hydroxybutanoyl-CoA in the cytosol. (S)-3-Hydroxybutanoyl-CoA 3-epimerase (EC 5.1.2.3), encoded by peg.1663.
- (R)-3-Hydroxybutanoyl-CoA ⇌ H2O + Crotonyl-CoA in the cytosol. (3R)-3-Hydroxybutanoyl-CoA hydro-lyase (EC 4.2.1.55), encoded by peg.322.

Genes: peg.1663, peg.323, peg.322